1778.48 (emmamglass/ProbioticsAndWomensHealth): Pyrimidine metabolism
Organism: Mycobacterium gordonae
64 reactions and 67 genes.
The model file names no subsystems; reactions are grouped by the subsystem or pathway that their identifiers have in BiGG, VMH, KEGG or MetaCyc, so a group may be only a fragment of its pathway.
The model names genes by KEGG entries, such as crx:CRECT_1277. These are probably homologs, not this organism's own genes.

- Hydracrylic acid + NADP <-> 3-Oxopropanoate + NADPH + H+ in the cytosol. 3-Hydroxypropionate:Nadp+ Oxidoreductase (EC 1.1.1.-, 1.1.1.298), encoded by crx:CRECT_1277 or ksd:KS2013_198 or afd:Alfi_1752 or theu:HPC62_14555 or gba:J421_2815 or brc:BCCGELA001_10820.
- H2O + 2 ATP + L-Glutamine + H2CO3 -> Carbamoylphosphate + 2 ADP + Phosphate + L-Glutamate + 2 H+ in the cytosol. CARBPSYN-RXN (EC 6.3.5.5), encoded by mmi:MMAR_2198 or haxi:HAALTHF_04080n or fsy:FsymDg_3316 or mmal:CKJ54_15055.
- L-Aspartate + Carbamoylphosphate -> Phosphate + H+ + N-Carbamoyl-L-aspartate in the cytosol. ASPCARBTRANS-RXN (EC 2.1.3.2), encoded by mpa:MAP_1115.
- N-Carbamoyl-L-aspartate + H+ <-> S-Dihydroorotate + H2O in the cytosol. Dihydroorotase (EC 3.5.2.3), encoded by mav:MAV_3392 or hale:G3A49_12085.
- Chinone + S-Dihydroorotate <-> Orotate + Quinol in the cytosol. (S)-dihydroorotate:quinone oxidoreductase (EC 1.3.5.2), encoded by mfj:MFLOJ_02000.
- PPi + H+ + Orotidylic acid <-> PRPP + Orotate in the cytosol. OPRT (EC 2.4.2.10), encoded by mit:OCO_47010.
- Uracil + PRPP -> PPi + H+ + UMP in the cytosol. UMP diphosphorylase (EC 2.4.2.9), encoded by mcx:BN42_21293 or mtu:Rv3309c.
- H2O + UMP -> Uridine + Phosphate in the cytosol. Rxnqt-4150 (EC 3.1.3.5), encoded by bana:BARAN1_0251 or sfh:SFHH103_02859.
- ITP + Uridine <-> H+ + IDP + UMP in the cytosol. ITP:uridine 5'-phosphotransferase (EC 2.7.1.48), encoded by bfa:Bfae_21220.
- ITP + Cytidine <-> CMP + H+ + IDP in the cytosol. ITP:cytidine 5'-phosphotransferase (EC 2.7.1.48), encoded by bfa:Bfae_21220.
- ATP + H+ + UMP <-> ADP + UDP in the cytosol. Ump Kinase (EC 2.7.4.14, 2.7.4.22, 2.7.4.4), encoded by mmi:MMAR_1826 or mli:MULP_02253.
- Uridine + dUTP <-> H+ + UMP + dUDP in the cytosol. dUTP:uridine 5'-phosphotransferase (EC 2.7.1.48), encoded by bfa:Bfae_21220.
- dGTP + Uridine <-> H+ + UMP + dGDP in the cytosol. dGTP:uridine 5'-phosphotransferase (EC 2.7.1.48), encoded by bfa:Bfae_21220.
- GTP + Uridine <-> GDP + H+ + UMP in the cytosol. GTP:uridine 5'-phosphotransferase (EC 2.7.1.48), encoded by bfa:Bfae_21220.
- UTP + Uridine <-> UDP + H+ + UMP in the cytosol. UTP:uridine 5'-phosphotransferase (EC 2.7.1.48), encoded by bfa:Bfae_21220.
- Uridine + dCTP <-> H+ + UMP + dCDP in the cytosol. dCTP:uridine 5'-phosphotransferase (EC 2.7.1.48), encoded by bfa:Bfae_21220.
- Uridine + TTP <-> H+ + UMP + dTDP in the cytosol. dTTP:uridine 5'-phosphotransferase (EC 2.7.1.48), encoded by bfa:Bfae_21220.
- ATP + Uridine <-> ADP + H+ + UMP in the cytosol. ATP:uridine 5'-phosphotransferase (EC 2.7.1.48), encoded by bfa:Bfae_21220.
- dATP + Uridine <-> H+ + UMP + dADP in the cytosol. dATP:uridine 5'-phosphotransferase (EC 2.7.1.48), encoded by bfa:Bfae_21220.
- dATP + Cytidine <-> CMP + H+ + dADP in the cytosol. dATP:cytidine 5'-phosphotransferase (EC 2.7.1.48), encoded by bfa:Bfae_21220.
- ATP + dTDP <-> ADP + TTP in the cytosol. Dtdp Phosphotransferase (EC 2.7.4.6), encoded by mmi:MMAR_3769.
- TTP + Cytidine <-> CMP + H+ + dTDP in the cytosol. dTTP:cytidine 5'-phosphotransferase (EC 2.7.1.48), encoded by bfa:Bfae_21220.
- ATP + H+ + dTMP <-> ADP + dTDP in the cytosol. Thymidylate Kinase (EC 2.7.4.12, 2.7.4.13, 2.7.4.9), encoded by myo:OEM_40950 or bsd:BLASA_0568 or ace:Acel_1971.
- CDP + trdrd <-> dCDP + H2O + trdox in the cytosol. 2'-Deoxycytidine diphosphate:oxidized-thioredoxin 2'-oxidoreductase (EC 1.17.4.1), encoded by mavi:RC58_03425 or pzi:CWO85_01355 or mcx:BN42_10278 or erz:ER308_18095 or mavi:RC58_03400 or mkr:MKOR_38700 or mcx:BN42_41055.
- ATP + dCDP <-> dCTP + ADP in the cytosol. Dcdp Phosphotransferase (EC 2.7.4.6), encoded by mmi:MMAR_3769.
- H2O + H+ + dCTP <-> NH3 + dUTP in the cytosol. Dctp Deaminase (EC 3.5.4.13), encoded by mmal:CKJ54_22510.
- dUTP + H2O -> PPi + dUMP + 2 H+ in the cytosol. Dutp Pyrophosphatase (EC 3.6.1.19, 3.6.1.23), encoded by mcz:BN45_51076 or gct:GC56T3_0826 or mmae:MMARE11_42790 or mpa:MAP_2420c or mxe:MYXE_13260.
- H2O + dUMP -> Deoxyuridine + Phosphate in the cytosol. 5'-Nucleotidase (Dump) (EC 3.1.3.5), encoded by bana:BARAN1_0251 or sfh:SFHH103_02859.
- Phosphate + Deoxyuridine <-> Uracil + deoxyribose-1-phosphate in the cytosol. deoxyuridine:orthophosphate 2-deoxy-D-ribosyltransferase (EC 2.4.2.1, 2.4.2.23, 2.4.2.3), encoded by mkn:MKAN_20785 or mtu:Rv3307.
- Uracil + O2 + FMNH2 -> (2Z)-3-(carbamoylamino)prop-2-eneperoxoic acid + FMN in the cytosol. Uracil,Fmnh2:Oxygen Oxidoreductase (Uracil Hydroxylating, Ring-Opening) (EC 1.14.99.46), encoded by xyk:GT347_11520 or aei:AOY20_13225 or psea:WY02_01035 or tgl:HFZ77_09615 or paut:Pdca_66760 or hea:HL652_16070 or dei:C4375_16505 or pdx:Psed_6730.
- H2O + (2Z)-3-(carbamoylamino)prop-2-eneperoxoic acid <-> (2Z)-3-aminoprop-2-eneperoxoic acid + H+ + Carbamate in the cytosol. (Z)-3-ureidoacrylate-peracid amidohydrolase (EC 3.5.1.-, 3.5.1.110), encoded by cai:Caci_8742.
- Hydrouracil + NAD <-> NADH + H+ + Uracil in the cytosol. 5,6-Dihydrouracil:NAD+ oxidoreductase (EC 1.3.1.1), encoded by suld:B5M07_03020.
- Phosphate + Thymidine <-> deoxyribose-1-phosphate + Thymine in the cytosol. Thymidine:Phosphate Deoxy-Alpha-D-Ribosyltransferase (EC 2.4.2.2, 2.4.2.4), encoded by mkn:MKAN_20785.
- 5-Methylcytosine + H2O + H+ <-> Thymine + NH3 in the cytosol. 5-Methylcytosine aminohydrolase (EC 3.5.4.1), encoded by sfa:Sfla_2548.
- Dihydrothymine + NAD <-> NADH + H+ + Thymine in the cytosol. 5,6-Dihydrothymine:NAD+ oxidoreductase (EC 1.3.1.1), encoded by suld:B5M07_03020.
- H2O + H+ + Deoxycytidine <-> NH3 + Deoxyuridine in the cytosol. Deoxycytidine aminohydrolase (EC 3.5.4.14, 3.5.4.5), encoded by dau:Daud_2046 or mtb:TBMG_03364.
- ATP + H+ + dUMP <-> ADP + dUDP in the cytosol. ATP:dUMP phosphotransferase (EC 2.7.4.4, 2.7.4.9), encoded by myo:OEM_40950 or bsd:BLASA_0568 or ace:Acel_1971.
- UDP + trdrd <-> dUDP + trdox + H2O in the cytosol. 2'-Deoxyuridine 5'-diphosphate:oxidized-thioredoxin (EC 1.17.4.1), encoded by mavi:RC58_03425 or pzi:CWO85_01355 or mcx:BN42_10278 or erz:ER308_18095 or mavi:RC58_03400 or mkr:MKOR_38700 or mcx:BN42_41055.
- ATP + dUDP <-> ADP + dUTP in the cytosol. Dudp Phosphotransferase (EC 2.7.4.6), encoded by mmi:MMAR_3769.
- dUTP + Cytidine <-> CMP + H+ + dUDP in the cytosol. dUTP:cytidine 5'-phosphotransferase (EC 2.7.1.48), encoded by bfa:Bfae_21220.
- NADPH + H+ + trdox <-> NADP + trdrd in the cytosol. Thioredoxin Reductase (Nadph) (EC 1.6.4.5, 1.8.1.9), encoded by sge:DWG14_01212 or mkn:MKAN_27160 or mhad:B586_16720 or mhad:B586_13235 or mkn:MKAN_14755 or myn:MyAD_13165 or tmar:MARIT_0467.
- 5-10-Methylenetetrahydrofolate + dUMP -> Dihydrofolate + dTMP in the cytosol. 5,10-Methylenetetrahydrofolate:dUMP C-methyltransferase (EC 2.1.1.45), encoded by mav:MAV_3652.
- dTMP + H2O -> Thymidine + Phosphate in the cytosol. 5'-nucleotidase (dTMP) (EC 3.1.3.35, 3.1.3.5), encoded by bana:BARAN1_0251 or sfh:SFHH103_02859.
- 5-10-Methylenetetrahydrofolate + dUMP + FADH2 <-> FAD + Tetrahydrofolate + dTMP in the cytosol. 5,10-Methylenetetrahydrofolate,Nadph:Dump C-Methyltransferase (EC 2.1.1.148), encoded by mtx:M943_14230.
- dCTP + Cytidine <-> CMP + H+ + dCDP in the cytosol. dCTP:cytidine 5'-phosphotransferase (EC 2.7.1.48), encoded by bfa:Bfae_21220.
- ATP + H+ + dCMP <-> ADP + dCDP in the cytosol. Cytidylate Kinase (EC 2.7.4.14, 2.7.4.25), encoded by mli:MULP_02253.
- dGTP + Cytidine <-> CMP + H+ + dGDP in the cytosol. dGTP:cytidine 5'-phosphotransferase (EC 2.7.1.48), encoded by bfa:Bfae_21220.
- H2O + H+ + Cytidine <-> NH3 + Uridine in the cytosol. Cytidine Deaminase (EC 3.5.4.5), encoded by dau:Daud_2046 or mtb:TBMG_03364.
- Orotidylic acid + H+ -> UMP + CO2 in the cytosol. ODCase (EC 4.1.1.23), encoded by mkn:MKAN_26620.
- UppppU + H2O -> UTP + H+ + UMP in the cytosol. P1,P4-Bis(5'-Uridyl)-Tetraphosphate Uridylohydrolase (EC 3.6.1.17), encoded by tth:TT_C1859.
- ATP + UDP <-> ADP + UTP in the cytosol. ATP:UDP phosphotransferase (EC 2.7.4.6), encoded by mmi:MMAR_3769.
- H2O + ATP + L-Glutamine + UTP -> ADP + Phosphate + L-Glutamate + CTP + 2 H+ in the cytosol. CTP synthase (EC 6.3.4.2), encoded by mtu:Rv1699 or hhm:BN341_18130.
- ATP + CDP <-> CTP + ADP in the cytosol. ATP:CDP phosphotransferase (EC 2.7.4.6), encoded by mmi:MMAR_3769.
- H2O + CTP + H+ <-> NH3 + UTP in the cytosol. CTP aminohydrolase (EC 3.5.4.13), encoded by mmal:CKJ54_22510.
- ATP + NH3 + UTP -> ADP + Phosphate + CTP + 2 H+ in the cytosol. Utp:Ammonia Ligase (Adp-Forming) (EC 6.3.4.2), encoded by mtu:Rv1699 or hhm:BN341_18130.
- UTP + Cytidine <-> UDP + CMP + H+ in the cytosol. UTP:cytidine 5'-phosphotransferase (EC 2.7.1.48), encoded by bfa:Bfae_21220.
- 2'-Deoxy-5-hydroxymethylcytidine-5'-diphosphate + ATP <-> 2'-Deoxy-5-hydroxymethylcytidine-5'-triphosphate + ADP in the cytosol. Atp:2'-Deoxy-5-Hydroxymethylcytidine-5'-Diphosphate Phosphotransferase (EC 2.7.4.6), encoded by mmi:MMAR_3769.
- dCMP + H2O -> Deoxycytidine + Phosphate in the cytosol. 5'-Nucleotidase (Dcmp) (EC 3.1.3.-, 3.1.3.5), encoded by bana:BARAN1_0251 or sfh:SFHH103_02859.
- H2O + CMP -> Cytidine + Phosphate in the cytosol. Cytidine-5'-Monophosphate Phosphohydrolase (EC 3.1.3.5, 3.1.3.91), encoded by bana:BARAN1_0251 or sfh:SFHH103_02859.
- ATP + Cytidine <-> ADP + CMP + H+ in the cytosol. ATP:cytidine 5'-phosphotransferase (EC 2.7.1.-, 2.7.1.213, 2.7.1.48), encoded by bfa:Bfae_21220.
- GTP + Cytidine <-> GDP + CMP + H+ in the cytosol. GTP:cytidine 5'-phosphotransferase (EC 2.7.1.-, 2.7.1.48), encoded by bfa:Bfae_21220.
- Cytosine + H2O + H+ -> NH3 + Uracil in the cytosol. Cytosine aminohydrolase (EC 3.5.4.1), encoded by sfa:Sfla_2548.
- (2Z)-3-(carbamoylamino)prop-2-enoate + H2O -> (2Z)-3-aminoprop-2-enoate + H+ + Carbamate in the cytosol. Ureidoacrylate Amidohydrolase (EC 3.5.1.110), encoded by cai:Caci_8742.
- ATP + CMP + H+ <-> ADP + CDP in the cytosol. Cytidylate Kinase (EC 2.7.4.14, 2.7.4.25), encoded by mli:MULP_02253.

Genes: mcz:BN45_51076, gct:GC56T3_0826, mmae:MMARE11_42790, mpa:MAP_2420c, mxe:MYXE_13260, crx:CRECT_1277, ksd:KS2013_198, afd:Alfi_1752, theu:HPC62_14555, gba:J421_2815, brc:BCCGELA001_10820, mavi:RC58_03425, pzi:CWO85_01355, mcx:BN42_10278, erz:ER308_18095, mavi:RC58_03400, mkr:MKOR_38700, mcx:BN42_41055, mmi:MMAR_2198, haxi:HAALTHF_04080n, fsy:FsymDg_3316, mmal:CKJ54_15055, mkn:MKAN_26620, sge:DWG14_01212, mkn:MKAN_27160, mhad:B586_16720, mhad:B586_13235, mkn:MKAN_14755, myn:MyAD_13165, tmar:MARIT_0467, tth:TT_C1859, xyk:GT347_11520, aei:AOY20_13225, psea:WY02_01035, tgl:HFZ77_09615, paut:Pdca_66760, hea:HL652_16070, dei:C4375_16505, pdx:Psed_6730, mmi:MMAR_3769, bana:BARAN1_0251, sfh:SFHH103_02859, mtu:Rv1699, hhm:BN341_18130, myo:OEM_40950, bsd:BLASA_0568, ace:Acel_1971, mav:MAV_3392, hale:G3A49_12085, mkn:MKAN_20785, mtu:Rv3307, mpa:MAP_1115, mcx:BN42_21293, mtu:Rv3309c, mav:MAV_3652, mfj:MFLOJ_02000, sfa:Sfla_2548, mit:OCO_47010, mmal:CKJ54_22510, mmi:MMAR_1826, mli:MULP_02253, suld:B5M07_03020, bfa:Bfae_21220, mtx:M943_14230, cai:Caci_8742, dau:Daud_2046, mtb:TBMG_03364